Lactobacillus pasteurii DSM 23907 CRBIP 24 76 (ModelSEED/AGORA2_models): Pyrimidine synthesis
Organism: Lactobacillus pasteurii DSM 23907 = CRBIP 24.76
12 reactions and 2 genes.
The model file names no subsystems; reactions are grouped by the subsystem or pathway that their identifiers have in BiGG, VMH, KEGG or MetaCyc, so a group may be only a fragment of its pathway.

reaction | equation | compartment | EC | gene rule | PMID
Orotidine-5-phosphate pyrophosphate phosphoribosyltransferase | Orotate + 5-Phospho-alpha-D-ribose 1-diphosphate => Orotidine 5-phosphate + Diphosphate | cytoplasm | 2.4.2.10 | FC52_RS07385 | -
cytidine kinase (dCTP:Cytidine) | Cytidine + dCTP => CMP + dCDP + H+ | cytoplasm | 2.7.1.48 | FC52_RS02945 | -
cytidine kinase (dUTP:Cytidine) | Cytidine + dUTP => CMP + dUDP + H+ | cytoplasm | 2.7.1.48 | FC52_RS02945 | -
cytidine kinase (dATP:Cytidine) | Cytidine + dATP => CMP + dADP + H+ | cytoplasm | 2.7.1.48 | FC52_RS02945 | -
cytidine kinase (dGTP:Cytidine) | Cytidine + dGTP => CMP + dGDP + H+ | cytoplasm | 2.7.1.48 | FC52_RS02945 | -
cytidine kinase (dTTP:Cytidine) | Cytidine + dTTP => CMP + dTDP + H+ | cytoplasm | 2.7.1.48 | FC52_RS02945 | -
uridine kinase (UTP:Uridine) | Uridine + UTP => H+ + UDP + UMP | cytoplasm | 2.7.1.48 | FC52_RS02945 | -
uridine kinase (dCTP:Uridine) | dCTP + Uridine => dCDP + H+ + UMP | cytoplasm | 2.7.1.48 | FC52_RS02945 | -
uridine kinase (dUTP:Uridine) | dUTP + Uridine => dUDP + H+ + UMP | cytoplasm | 2.7.1.48 | FC52_RS02945 | -
uridine kinase (dATP:Uridine) | dATP + Uridine => dADP + H+ + UMP | cytoplasm | 2.7.1.48 | FC52_RS02945 | -
uridine kinase (dGTP:Uridine) | dGTP + Uridine => dGDP + H+ + UMP | cytoplasm | 2.7.1.48 | FC52_RS02945 | -
uridine kinase (dTTP:Uridine) | dTTP + Uridine => dTDP + H+ + UMP | cytoplasm | 2.7.1.48 | FC52_RS02945 | -

Genes: FC52_RS07385, FC52_RS02945